A KEGG organism pathway
Organism: Borreliella garinii BgVir (Prokaryotes > Bacteria > Spirochaetota > Borreliella)
The steps and any description are KEGG's general ones. This genome's genes are matched to them by orthology.

Reactions:
- L-Selenocysteine => L-Alanine + Hydrogen selenide. L-Selenocysteine + Reduced acceptor <=> Hydrogen selenide + L-Alanine + Acceptor (R03599, EC 4.4.1.16). Catalysed by cysteine desulfurase / selenocysteine lyase: nifS (KK9_0082).
- L-Selenomethionine => Selenomethionyl-tRNA(Met). ATP + L-Selenomethionine + tRNA(Met) <=> AMP + Diphosphate + Selenomethionyl-tRNA(Met) (R04773, EC 6.1.1.10). Catalysed by methionyl-tRNA synthetase: metG (KK9_0612).
- Selenite => Hydrogen selenide. Hydrogen selenide + 3 NADP+ + 3 H2O <=> Selenite + 3 NADPH + 5 H+ (R03596, EC 1.8.1.9). Catalysed by thioredoxin reductase (NADPH): trxB (KK9_0535).
- Methylselenic acid => Methaneselenol. 2 NADPH + 2 H+ + Methylselenic acid <=> 2 NADP+ + 2 H2O + Methaneselenol (R09372, EC 1.8.1.9). Catalysed by thioredoxin reductase (NADPH): trxB.

This pathway is Selenocompound metabolism - Borreliella garinii BgVir.
KEGG pathway bgb00450
Class: Metabolism > Metabolism of other amino acids
